Pathway: Starch and sucrose metabolism - Clostridium botulinum A ATCC 19397
KEGG pathway cba00500
Organism: Clostridium botulinum A ATCC 19397 (Prokaryotes > Bacteria > Clostridia > Clostridium)
Derived from the reference map by orthology, which does not show that the pathway is active here.
Class: Metabolism > Carbohydrate metabolism

[Reactions]
D-Glucose 1-phosphate => UDP-glucose. UTP + D-Glucose 1-phosphate <=> Diphosphate + UDP-glucose (R00289, EC 2.7.7.9). Catalysed by UTP--glucose-1-phosphate uridylyltransferase: galU (CLB_3143).
D-Glucose 1-phosphate <=> D-Glucose 6-phosphate (R08639, EC 5.4.2.2). Catalysed by phosphoglucomutase: CLB_3145, CLB_3712.
D-Glucose 1-phosphate => CDP-glucose. CTP + D-Glucose 1-phosphate <=> Diphosphate + CDP-glucose (R00956, EC 2.7.7.33). Catalysed by glucose-1-phosphate cytidylyltransferase: rfbF (CLB_2659).
D-Glucose => D-Glucose 6-phosphate. ATP + D-Glucose <=> ADP + D-Glucose 6-phosphate (R00299, EC 2.7.1.2). Catalysed by glucokinase: CLB_1622.
D-Glucose 6-phosphate <=> D-Fructose 6-phosphate (R00771, EC 5.3.1.9). Catalysed by glucose-6-phosphate isomerase: pgi (CLB_3335).
alpha,alpha'-Trehalose 6-phosphate => D-Glucose + D-Glucose 6-phosphate. H2O + alpha,alpha'-Trehalose 6-phosphate <=> D-Glucose + D-Glucose 6-phosphate (R00837, EC 3.2.1.122, 3.2.1.93). Catalysed by trehalose-6-phosphate hydrolase: treC (CLB_1928); maltose-6'-phosphate glucosidase: glvA-2 (CLB_0322), glvA-3 (CLB_0333).
alpha,alpha-Trehalose => alpha,alpha'-Trehalose 6-phosphate. alpha,alpha-Trehalose + Protein N(pi)-phospho-L-histidine <=> alpha,alpha'-Trehalose 6-phosphate + Protein histidine (R02780, EC 2.7.1.201). Catalysed by sugar PTS system EIIA component: CLB_0315, CLB_0323, CLB_0334; trehalose PTS system EIIBC or EIIBCA component: treP (CLB_1927).
Cellobiose => 6-Phospho-beta-D-glucosyl-(1,4)-D-glucose. Protein N(pi)-phospho-L-histidine + Cellobiose <=> Protein histidine + 6-Phospho-beta-D-glucosyl-(1,4)-D-glucose (R11172, EC 2.7.1.205). Catalysed by cellobiose PTS system EIIA component: CLB_3414; cellobiose PTS system EIIB component: CLB_3415; cellobiose PTS system EIIC component: CLB_3417.
6-Phospho-beta-D-glucosyl-(1,4)-D-glucose => D-Glucose 6-phosphate + D-Glucose. 6-Phospho-beta-D-glucosyl-(1,4)-D-glucose + H2O <=> D-Glucose + D-Glucose 6-phosphate (R00839, EC 3.2.1.86). Catalysed by 6-phospho-beta-glucosidase: CLB_3418; 6-phospho-beta-glucosidase: CLB_0921, CLB_1232.
Maltose => D-Glucose. Maltose + H2O <=> 2 D-Glucose (R00028, EC 3.2.1.20). Catalysed by alpha-glucosidase: CLB_1623.
Maltose => Maltose 6'-phosphate. Protein N(pi)-phospho-L-histidine + Maltose <=> Protein histidine + Maltose 6'-phosphate (R04111, EC 2.7.1.208). Catalysed by alpha-glucoside PTS system EIICB component: CLB_0321; sugar PTS system EIIA component: CLB_0315, CLB_0323, CLB_0334; maltose/glucose PTS system EIICB component: CLB_0312, CLB_0332; maltose PTS system EIICB or EIICBA component: CLB_1624.
Maltose 6'-phosphate => D-Glucose + D-Glucose 6-phosphate. H2O + Maltose 6'-phosphate <=> D-Glucose + D-Glucose 6-phosphate (R00838, EC 3.2.1.122). Catalysed by maltose-6'-phosphate glucosidase: glvA-2, glvA-3.
Maltose 6'-phosphate => Maltose. Maltose 6'-phosphate + H2O <=> Maltose + Orthophosphate (R10486, EC 3.1.3.90). Catalysed by maltose 6'-phosphate phosphatase: CLB_1625.
Sucrose => D-Glucose + D-Fructose. Sucrose + H2O <=> D-Fructose + D-Glucose (R00801, EC 3.2.1.20). Catalysed by alpha-glucosidase: CLB_1623.
Sucrose => Sucrose 6-phosphate. Sucrose + Protein N(pi)-phospho-L-histidine <=> Sucrose 6-phosphate + Protein histidine (R00811, EC 2.7.1.211). Catalysed by sucrose PTS system EIIBCA or EIIBC component: CLB_1372.
